SRR9206150.asm1 (Gibbons-Lab/2021_microbiome_course_data), a genome-scale metabolic model of an organism or community that the file does not name: subsystems with one or two reactions
The model file names no subsystems; reactions are grouped by the subsystem or pathway that their identifiers have in BiGG, VMH, KEGG or MetaCyc, so a group may be only a fragment of its pathway.

Alternate Carbon
1. 1,3-propanediol dehydrogenase
   H+ + L-Lactaldehyde + NADPH ⇌ 1,3-Propanediol + NADP+  (cytosol)
   Genes: k141_11_50

Pantothenate and CoA biosynthesis
1. 2-dehydropantoate formaldehyde-lyase (3-methyl-2-oxobutanoate-forming), EC 2.1.2.11, 4.1.2.12
   2-Dehydropantoate ⇌ 3-Methyl-2-oxobutanoate + Formaldehyde  (cytosol)
   Genes: k141_87_110
2. Pantoate---beta-alanine ligase, EC 6.3.2.1
   Beta-Alanine + ATP + (R)-Pantoate → AMP + H+ + (R)-Pantothenate + Diphosphate  (cytosol)
   Genes: k141_90_33

Ubiquinone and other terpenoid-quinone biosynthesis
1. 2 succinyl 6 hydroxy 2 4 cyclohexadiene 1 carboxylate synthase, EC 2.2.1.9, 2.5.1.64, 4.1.1.71, 4.1.3.-, 4.2.99.20
   2-Oxoglutarate + H+ + Isochorismate ⇌ 2-Succinyl-6-hydroxy-2,4-cyclohexadiene-1-carboxylate + CO2 + Pyruvate  (cytosol)
   Genes: k141_95_21
2. R05611
   All-trans-Heptaprenyl diphosphate + Isopentenyl diphosphate → All-trans-Octaprenyl diphosphate + Diphosphate  (cytosol)
   Genes: k141_60_6

Benzoate degradation
1. 3-oxoadipyl-CoA thiolase, EC 2.3.1.16, 2.3.1.174
   CoA + 3-Oxoadipyl-CoA → Acetyl-CoA + Succinyl-CoA  (cytosol)
2. 4 carboxymuconolactone decarboxylase, EC 4.1.1.44
   4-Carboxymuconolactone + H+ → 5-Oxo-4,5-dihydrofuran-2-acetate + CO2  (cytosol)
   Genes: k141_20_117

Alternate Carbon, Butanediol Metabolism
1. Acetoin dehydrogenase
   R Acetoin + CoA + NAD+ → Acetaldehyde + Acetyl-CoA + H+ + NADH  (cytosol)
   Genes: k141_17_16 and k141_70_72

aminophosphonate metabolism
1. 2 aminoethylphosphonate pyruvate transaminase, EC 2.6.1.37
   2-Aminoethylphosphonate + Pyruvate → Phosphonoacetaldehyde + L-Alanine + H+  (cytosol)
   Genes: k141_13_6
2. Phosphonoacetaldehyde hydrolase, EC 3.11.1.1
   Phosphonoacetaldehyde + H2O → Acetaldehyde + Phosphate  (cytosol)
   Genes: k141_36_9

Coenzymes and prosthetic groups
1. 4 amino 5 hydroxymethyl 2 methylpyrimidine synthetase
   5-amino-1-(5-phospho-D-ribosyl)imidazole + H2O → 4-Amino-5-hydroxymethyl-2-methylpyrimidine + Glycolaldehyde + 0.5 O2 + Phosphate  (cytosol)
   Genes: k141_87_161
2. Biotin synthase, EC 2.8.1.6
   Dethiobiotin + 2 Sulfur → Biotin + Hydrogen sulfide  (cytosol)
   Genes: k141_20_68

Amino acid metabolism: Cysteine and Methionine metabolism
1. O-aceytlhomoserine thiol lyase
   O Acetyl L homoserine + Hydrogen sulfide → Acetate + L-Homocysteine + H+  (cytosol)
   Genes: k141_34_199

Purine metabolism (De novo)
1. Phosphoribosylaminoimidazole carboxylase  ATP dependent
   5-amino-1-(5-phospho-D-ribosyl)imidazole + ATP + CO2 + H2O → 5-amino-1-(5-phospho-D-ribosyl)imidazole-4-carboxylate + ADP + 2 H+ + Phosphate  (cytosol)
   Genes: k141_21_3
2. Phosphoribosylamine---glycine ligase, EC 6.3.4.13
   ATP + Glycine + 5-Phospho-beta-D-ribosylamine ⇌ ADP + N1-(5-Phospho-D-ribosyl)glycinamide + H+ + Phosphate  (cytosol)
   Genes: k141_60_15

IMP Biosynthesis
1. Phosphoribosylaminoimidazole carboxylase, EC 4.1.1.21
   5-amino-1-(5-phospho-D-ribosyl)imidazole + CO2 ⇌ 5-amino-1-(5-phospho-D-ribosyl)imidazole-4-carboxylate + H+  (cytosol)
   Genes: k141_21_3 or (k141_21_3 and k141_87_104)

Glycerolipid metabolism
1. Alcohol dehydrogenase  glycerol  NADP, EC 1.1.1.2, 1.1.1.21, 1.1.1.372, 1.1.1.72
   D-Glyceraldehyde + H+ + NADPH ⇌ Glycerol + NADP+  (cytosol)
   Genes: k141_20_128 or k141_90_272

beta-Alanine metabolism
1. Nalpha-(beta-alanyl)-L-histidine hydrolase IR
   L-Carnosine + H2O → Beta-Alanine + L-Histidine  (cytosol)
   Genes: k141_12_41 or k141_69_1
2. B alanine pyruvate aminotransferase, EC 2.6.1.18
   Beta-Alanine + Pyruvate ⇌ L-Alanine + Malonate semialdehyde  (cytosol)
   Genes: k141_20_68

Alanine, aspartate and glutamate metabolism
1. Aspartate 4-decarboxylase, EC 4.1.1.12
   L-Aspartate + H+ → L-Alanine + CO2  (cytosol)
   Genes: k141_87_73

Cell Envelope Biosynthesis, Cellulose Metabolism
1. Beta glucosidase  periplasmic
   Cellobiose + H2O → 2 D-Glucose  (periplasm)
   Genes: k141_74_131

ROS Detoxification
1. Catalase, EC 1.11.1.21, 1.11.1.6
   2 Hydrogen peroxide → 2 H2O + O2  (cytosol)
   Genes: k141_107_11
2. Superoxide dismutase, EC 1.15.1.1
   2 H+ + 2 Superoxide anion → Hydrogen peroxide + O2  (cytosol)
   Genes: k141_87_156

Other function
1. Choline dehydrogenase  FAD dependent, EC 1.1.99.1
   Choline + FAD → Betaine aldehyde + FADH2  (cytosol)
   Genes: k141_90_272

Alternate Carbon and Nitrogen source, D Amino acids Metabolism
1. D Amino acid dehydrogenase  D met
   FAD + H2O + D-Methionine → 2-keto-4-methylthiobutyrate + FADH2 + Ammonium  (cytosol)

Pyrimidine Biosynthesis
1. Dihydoorotic acid dehydrogenase, EC 1.3.1.14
   NADH + Orotate + H+ → (S)-Dihydroorotate + NAD+  (cytosol)
   Genes: k141_116_124

Alternate Carbon, Ascorbate and Aldarate Metabolism
1. 2 5 diketo D gluconate reductase
   2,5-diketo-D-gluconate + H+ + NADPH → 2-Dehydro-D-gluconate + NADP+  (cytosol)
   Genes: k141_20_128

Pyrimidine catabolism
1. Dihydrouracil dehydrogenase (NADP), EC 1.3.1.2
   5,6-dihydrouracil + NADP+ ⇌ H+ + NADPH + Uracil  (cytosol)
   Genes: k141_116_124 or (k141_116_124 and k141_90_35)

Methionine Salvage
1. Enolase-phosphatase E1, EC 3.1.3.77
   2,3-diketo-5-methylthio-1-phosphopentane + H2O → 1,2-Dihydroxy-5-(methylthio)pent-1-en-3-one + Phosphate  (cytosol)

Methane metabolism
1. Formate dehydrogenase, EC 1.2.1.2
   Formate + NAD+ → CO2 + NADH  (cytosol)
   Genes: k141_1_124 or k141_82_140

Phosphate and sulfur
1. FMN dependent monooxygenase  taurine
   Flavin mononucleotide reduced C17H21N4O9P + O2 + Taurine → Aminoacetaldehyde C2H5NO + FMN C17H19N4O9P + H2O + H+ + Sulfite  (cytosol)

Photosynthesis
1. Ferredoxin---NADP+ reductase, EC 1.18.1.2
   2 Reduced ferredoxin + H+ + NADP+ ⇌ 2 Oxidized ferredoxin + NADPH  (cytosol)
   Genes: k141_11_31
2. Mehler reaction, EC 1.6.3.2
   H+ + NADPH + 0.5 O2 → H2O + NADP+  (cytosol)
   Genes: k141_100_12

Cholesterol metabolism
1. Farnesyltranstransferase, EC 2.5.1.29
   Farnesyl diphosphate + Isopentenyl diphosphate → Geranylgeranyl diphosphate + Diphosphate  (cytosol)
   Genes: k141_103_26 or k141_36_76 or k141_60_6

Lysine degradation
1. GCDH
   Glutaryl-CoA mitochondria ⇌ Crotonoyl-CoA + CO2 + H+  (cytosol)

Glucan Metabolism
1. Glucan hydrolysis by beta-1,4- and beta-1,3 glucosidase
   Beta-1,3/1,4-glucan (Barley, n=4, Glc beta1->3,4 Glc) + 3 H2O → 4 D-Glucose  (cytosol)
   Genes: k141_109_115 or k141_82_170 or k141_83_66
2. Glucan hydrolysis by beta-1,4- and beta-1,3 glucosidase
   Beta-1,3/1,4-glucan (Barley, n=6, Glc beta1->3,4 Glc) + 5 H2O → 6 D-Glucose  (cytosol)
   Genes: k141_109_115 or k141_82_170 or k141_83_66

Photorespiration/Glyoxylate Degredation
1. Gylcine dehydrogenase (deamidating)
   Glyoxylate + H+ + NADH + Ammonium → Glycine + H2O + NAD+  (cytosol)
   Genes: k141_93_43

Calvin cycle/Pentose phosphate pathway
1. Glyoxalase I; Ni-dependent, EC 4.4.1.5
   (R)-S-Lactoylglutathione ⇌ Reduced glutathione + Methylglyoxal  (cytosol)
   Genes: k141_93_69

Glutathione metabolism
1. Glutathione peridoxase, EC 1.11.1.9
   2 Reduced glutathione + Hydrogen peroxide → Oxidized glutathione + 2 H2O  (cytosol)
   Genes: k141_29_137 or k141_83_53

Hydrogen production
1. Bidirectional [NiFe] Hydrogenase, EC 1.12.1.3, 1.12.1.5
   H+ + NADPH ⇌ Hydrogen + NADP+  (cytosol)
   Genes: k141_82_140 and k141_82_142

Nitrite metabolism
1. Hydroxylamine reductase, EC 1.7.1.10, 1.7.99.1
   2 H+ + Hydroxylamine + NADH ⇌ H2O + NAD+ + Ammonium  (cytosol)
   Genes: k141_87_121
2. NTRARz
   Nitrate + Reduced thioredoxin → H2O + Nitrite + Oxidized thioredoxin  (cytosol)
   Genes: k141_83_53

Teichoic acid biosynthesis
1. Trans-hexaprenyltranstransferase, EC 2.5.1.-
   All trans Hexaprenyl diphosphate + Isopentenyl diphosphate → All-trans-Heptaprenyl diphosphate + Diphosphate  (cytosol)
   Genes: k141_60_6

Tyrosine metabolism
1. 2-hydroxyhepta-2,4-diene-1,7-dioate isomerase
   2-Hydroxyhepta-2-4-dienedioate ⇌ 2-Oxohept-3-ene-1,7-dioate  (cytosol)
   Genes: k141_29_51
2. 2-oxo-hept-3-ene-1,7-dioate hydratase, EC 4.2.1.-
   2-Oxohept-3-ene-1,7-dioate + H2O → 2,4-Dihydroxyhept-2-enedioate  (cytosol)

Sulfite metabolism
1. 3-Mercaptopyruvate:Cyanide Sulfurtransferase
   Mercaptopyruvate + Sulfite → Pyruvate + Thiosulfate  (cytosol)

Aromatic Compounds Degradation, Toluene Pathway
1. 4-hydroxy-2-oxopentanoate aldolase(p-xylene), EC 4.1.2.n4, 4.1.3.39, 4.1.3.43
   4-Hydroxy-2-oxohexanoic acid → Propanal + Pyruvate  (cytosol)

Citrate cycle (TCA cycle)
1. Isocitrate dehydrogenase (NAD), EC 1.1.1.286, 1.1.1.41
   Isocitrate + NAD+ ⇌ 2-Oxoglutarate + CO2 + NADH  (cytosol)
   Genes: k141_36_64

Fatty acid elongation
1. B-ketoacyl synthetase (palmitate, n-C16:0), EC 2.3.1.41, 2.3.1.85
   Acetyl-CoA + 20 H+ + 7 Malonyl CoA + 14 NADPH → 7 CO2 + 8 CoA + 6 H2O + Hexadecanoate (n-C16:0) + 14 NADP+  (cytosol)
   Genes: (k141_109_61 and k141_29_3) or (k141_109_61 and k141_116_442 and k141_90_276) or (k141_109_61 and k141_116_442 and k141_29_3 and k141_90_276 and k141_98_133)

Channel-type facilitator
1. Potassium transport out via proton antiport
   H+ [extracellular space] + Potassium [cytosol] → H+ [cytosol] + Potassium [extracellular space]
   Genes: k141_100_81
2. Cation Diffusion Facilitator (Cdf) Tcdb:2.A.4.2.3
   Zinc [extracellular space] → Zinc [cytosol]
   Genes: k141_109_2 or k141_10_13 or k141_90_221

L-alpha-aminoadipic acid (L-AAA) biosynthesis
1. R00457
   2-Oxoglutarate + L-Lysine ⇌ L 2 Aminoadipate 6 semialdehyde + L-Glutamate  (cytosol)

Laminarine Metabolism
1. Laminaribiase
   H2O + Laminaribiose → 2 D-Glucose  (cytosol)
   Genes: k141_109_115 or k141_82_170

Membrane Metabolism
1. MCBTS3
   ATP + (R)-3-Hydroxybutanoate + 2 L-Lysine + 2 NADP+ + 3.5 O2 + Octanoyl-CoA (n-C8:0CoA) + Salicylate + L-Serine → ADP + Carboxymycobactin T (R=8 carbon, final carbon is carboxyl group) + CO2 + CoA + 5 H2O + 2 H+ + 2 NADPH + Phosphate  (cytosol)
   Genes: k141_116_442

Cofactor and Prosthetic Group Biosynthesis, Terpenoid backbone biosynthesis
1. 2-C-methyl-D-erythritol 4-phosphate cytidylyltransferase
   2-C-methyl-D-erythritol 4-phosphate + CTP + H+ → 4-(cytidine 5'-diphospho)-2-C-methyl-D-erythritol + Diphosphate  (cytosol)
   Genes: k141_29_89

Cell Wall/Membrane/Envelope Metabolism
1. Myo-inositol 1-phosphatase
   H2O + 1D-myo-Inositol 1-phosphate → Myo-Inositol + Phosphate  (cytosol)
   Genes: k141_28_13
2. UDP-N-acetylglucosamine 1-carboxyvinyltransferase
   Phosphoenolpyruvate + UDP-N-acetyl-D-glucosamine → Phosphate + UDP-N-acetyl-3-O-(1-carboxyvinyl)-D-glucosamine  (cytosol)
   Genes: k141_36_255

Cofactor biosynthesis: Folate biosynthesis
1. 5, 10 methylenetetrahydrofolate reductase NADPH, EC 1.5.1.20
   2 H+ + 5,10-Methylenetetrahydrofolate + NADPH → 5-Methyltetrahydrofolate + NADP+  (cytosol)
   Genes: k141_81_4 or k141_82_85

Respiratory chain
1. NDH 1
   3 H+ [cytosol] + Menaquinone 6 [cytosol] + NADPH [cytosol] → 2 H+ [extracellular space] + Menaquinol 6 [cytosol] + NADP+ [cytosol]
   Genes: k141_100_74 and k141_100_75 and k141_100_77 and k141_100_81 and k141_100_83 and k141_82_141

Other
1. Ammomnium proton dissociation
   H+ + Ammonia ⇌ Ammonium  (cytosol)
   Genes: none (spontaneous)

Biomass and maintenance functions
1. Nucleoside-triphosphatase (ATP), EC 3.6.1.15, 3.6.1.3, 3.6.1.5, 3.6.1.8, 3.6.3.1, 3.6.3.10, 3.6.3.11, 3.6.3.12, 3.6.3.14, 3.6.3.15, 3.6.3.16, 3.6.3.17, 3.6.3.18, 3.6.3.19, 3.6.3.2, 3.6.3.20, 3.6.3.21, 3.6.3.22, 3.6.3.23, 3.6.3.24, 3.6.3.25, 3.6.3.26, 3.6.3.27, 3.6.3.28, 3.6.3.29, 3.6.3.3, 3.6.3.30, 3.6.3.31, 3.6.3.32, 3.6.3.33, 3.6.3.34, 3.6.3.35, 3.6.3.36, 3.6.3.37, 3.6.3.38, 3.6.3.39, 3.6.3.4, 3.6.3.40, 3.6.3.41, 3.6.3.42, 3.6.3.43, 3.6.3.44, 3.6.3.46, 3.6.3.47, 3.6.3.48, 3.6.3.49, 3.6.3.5, 3.6.3.50, 3.6.3.51, 3.6.3.52, 3.6.3.53, 3.6.3.54, 3.6.3.6, 3.6.3.7, 3.6.3.8, 3.6.3.9, 3.6.4.1, 3.6.4.10, 3.6.4.11, 3.6.4.12, 3.6.4.13, 3.6.4.2, 3.6.4.3, 3.6.4.4, 3.6.4.5, 3.6.4.6, 3.6.4.7, 3.6.4.8, 3.6.4.9
   ATP + H2O → ADP + H+ + Phosphate  (cytosol)
   Genes: k141_34_112 or k141_98_56
2. ATP maintenance requirement, EC 3.6.1.15, 3.6.1.3, 3.6.1.5
   ATP + H2O → ADP + H+ + Phosphate  (cytosol)

Aromatic Acid Breakdown
1. OPET decarboxylase
   5-Carboxy-2-oxohept-3-enedioate + H+ → 2-Hydroxyhepta-2-4-dienedioate + CO2  (cytosol)
   Genes: k141_29_51

Gluconeogenesis
1. Pyruvate dehydrogenase (lipoamide), EC 1.2.4.1
   H+ + Lipoamide + Pyruvate → S-Acetyldihydrolipoamide + CO2  (cytosol)
   Genes: k141_17_15
2. Pyruvate dehydrogenase (dihydrolipoamide) reversible, EC 2.3.1.12, 2.3.1.168
   S-Acetyldihydrolipoamide + CoA ⇌ Acetyl-CoA + Dihydrolipoamide  (cytosol)
   Genes: k141_17_15

Phenylalanine metabolism
1. Phenethylamine oxidase, EC 1.4.3.21, 1.4.3.22, 1.4.3.4, 1.4.3.6
   H2O + O2 + Phenethylamine → Hydrogen peroxide + Ammonium + Phenylacetaldehyde  (cytosol)

Aromatic Compounds Degradation, Phenylacetyl CoA Catabolom
1. Phenethylamine pqq  oxidoreductase  deaminating
   H2O + Phenethylamine + Pyrroloquinoline-quinone → Ammonium + Phenylacetaldehyde + Reduced pyrroloquinoline-quinone  (periplasm)

Inorganic polyphosphates metabolism
1. Polyphosphate utilization  GDP dependent
   47 GDP + Polyphosphate 50 → 47 GTP + Inorganic triphosphate  (cytosol)
   Genes: k141_43_5
2. Polyphosphate kinase  PolyP synthesis
   47 ATP + Inorganic triphosphate ⇌ 47 ADP + Polyphosphate 50  (cytosol)
   Genes: k141_43_5

CoA Biosynthesis
1. 4'-Phosphopantothenate:L-cysteine ligase, EC 6.3.2.5
   D-4'-Phosphopantothenate + ATP + L-Cysteine → N-((R)-4-Phosphopantothenoyl)-L-cysteine + AMP + H+ + Diphosphate  (cytosol)
   Genes: k141_20_149

Translation
1. Pseudouridylate synthase
   Alpha-D-Ribose 5-phosphate + Uracil → H2O + Pseudouridine 5 phosphate  (cytosol)
   Genes: k141_103_40

Vitamin B6 metabolism
1. Pyridoxine oxidase, EC 1.1.3.12, 1.4.3.5
   O2 + Pyridoxine → Hydrogen peroxide + Pyridoxal  (cytosol)
   Genes: k141_93_66

Pyridoxine Metabolism
1. Pyridoxal oxidase, EC 1.4.3.5
   2 Hydrogen peroxide + Pyridoxamine → 2 H2O + Ammonium + 0.5 O2 + Pyridoxal  (cytosol)
   Genes: k141_93_66

Raffinose Metabolism
1. Raffinose hydrolyzing enzyme, EC 3.2.1.26
   H2O + Raffinose → D-Fructose + Melibiose  (cytosol)
   Genes: k141_48_3 or k141_9_5

Glycogen and sucrose metabolism
1. Sucrose phosphate synthase, EC 2.4.1.14
   D-Fructose 6-phosphate + UDPglucose → H+ + Sucrose 6-phosphate + UDP  (cytosol)
   Genes: k141_1_94

FUM transport
1. Succinate:fumarate antiporter
   Fumarate [extracellular space] + Succinate [cytosol] ⇌ Fumarate [cytosol] + Succinate [extracellular space]
   Genes: k141_32_7

Thiamin Biosynthesis
1. THZSN
   L-Cysteine + 1-deoxy-D-xylulose + L-Tyrosine → 4-Hydroxy-benzyl alcohol + 4-Methyl-5-(2-hydroxyethyl)-thiazole + CO2 + H2O + 2 H+ + Ammonium + Pyruvate  (cytosol)
   Genes: k141_87_163

Tryptophan metabolism
1. Tryptophan transaminase, EC 2.6.1.27
   2-Oxoglutarate + L-Tryptophan ⇌ L-Glutamate + Indolepyruvate  (cytosol)
   Genes: k141_109_43 or k141_20_33 or k141_29_101 or k141_33_11 or k141_87_73

Aminosugar metabolism
1. UDP-N-acetyl-D-glucosamine 2-epimerase (Hydrolysis), EC 3.2.1.183, 5.1.3.14, 5.1.3.7
   H2O + UDP-N-acetyl-D-glucosamine ⇌ N-Acetyl-D-mannosamine + H+ + UDP  (cytosol)
   Genes: k141_1_172 or k141_1_70 or k141_36_197 or k141_55_20 or k141_77_6
2. UDP-N-acetylglucosamine 4-epimerase, EC 5.1.3.2, 5.1.3.7
   UDP-N-acetyl-D-glucosamine ⇌ UDP-N-acetyl-D-galactosamine  (cytosol)
   Genes: k141_1_172 or k141_85_66